AGORA2 Clostridioides difficile M68: Sulfur metabolism
Organism: Clostridioides difficile M68
8 reactions and 21 genes.

reaction | equation | compartment | EC | gene rule | PMID
ACOASL: S-Alkyl-L-cysteine S-oxide alkyl-sulfenate-lyase | S-Alkyl-L-cysteine S-oxide <-> 2-aminoacrylic acid + Alkyl sulfenate | cytosol | - | WP_003427108.1 or CDM68_RS09940 or CDM68_RS14080 or CDM68_RS13875 | -
H2O2OR: thiol-containing-reductant:hydroperoxide oxidoreductase | 2 Aryl thiol + Hydroperoxide <-> H2O + alcohol + Oxidized thiol-containing reductant (R-S-S-R) | cytosol | - | WP_003428613.1 | -
MESAAOR: 2-mercaptoethanesulfonate,acetoacetate:NADP+ oxidoreductase | Acetoacetate + Coenzyme M + NADP+ <-> CO2 + NADPH + 2-(2-Oxopropylthio)ethanesulfonate | cytosol | - | trxB [WP_003416869.1] or WP_003430620.1 | -
MPTGPH: S-Methyl-3-phospho-1-thio-D-glycerate phosphohydrolase | H2O + S-Methyl-3-phospho-1-thio-D-glycerate <-> H+ + S-Methyl-1-thio-D-glycerate + phosphate | cytosol | - | WP_003429184.1 or CDM68_RS18670 | -
TCAH: thiocyanate aminohydrolase | H2O + 2 H+ + thiocyanate <-> Carbonyl sulfide + Ammonium | cytosol | - | CDM68_RS10710 | -
TRDRr: Thioredoxin reductase (EC 1.8.1.9) | H+ + NADPH + Oxidized thioredoxin <-> NADP+ + Reduced thioredoxin | cytosol | 1.8.1.9 | KNZ77_RS08325 [WP_003430157.1] or CDM68_RS12080 or CDM68_RS08870 or CDM68_RS10900 | -
TSULST: Thiosulfate thiol sulfurtransferase | 2 Reduced glutathione + thiosulfate(2-) <-> Oxidized glutathione + Hydrogen sulfide + Sulfite | cytosol | - | CDM68_RS19045 or CDM68_RS15285 or CDM68_RS06380 or CDM68_RS04160 or WP_003432203.1 or WP_003429288.1 | -
FXXRDO: Sulfite reductase (ferredoxin) | 3 Oxidized ferredoxin + 3 H2O + Hydrogen sulfide <-> 3 Reduced ferredoxin + 2 H+ + Sulfite | cytosol | 1.8.7.1 | CDM68_RS12475 | -